One subsystem of Generic genome-scale metabolic model of Homo sapiens (jyryu3161/troppo), a genome-scale metabolic model of Homo sapiens: 31 reactions and 45 genes.

reaction | equation | compartment | EC | gene rule | PMID
HMR_4239 | 2-oxoadipate + CoA + NAD+ → CO2 + glutaryl-CoA + NADH | mitochondria | 1.2.4.2 | DLD and OGDH and DLST | 10676873
Acyl Coenzyme A Dehydrogenase for Glutaryl Coenzyme A, Forming Trans-Delta-2-Glutaryl Coenzyme A | FAD + glutaryl-CoA → FADH2 + Trans-Delta-2-Glutaryl Coenzyme A | mitochondria | - | - | 16573641, 18348873, 16111821
Acyl Coenzyme A Dehydrogenase for Glutaryl Coenzyme A, Forming 3-Hydroxy-Glutaryl Coenzyme A | H2O + Trans-Delta-2-Glutaryl Coenzyme A → 3-Hydroxy-Glutaryl Coenzyme A | mitochondria | - | - | 16573641, 18348873, 16111821
Formation of 3-Hydroxy-Glutarate | H2O + 3-Hydroxy-Glutaryl Coenzyme A → CoA + H+ + 3-Hydroxy-Glutarate | mitochondria | - | - | 16573641, 18348873, 16111821
Formation of Glutaconyl Coenzyme A | FAD + glutaryl-CoA → FADH2 + Glutaconyl Coenzyme A | mitochondria | - | - | 16573641, 18348873, 16111821, 15922108
Formation of Glutaconic Acid | H2O + Glutaconyl Coenzyme A → CoA + H+ + Glutaconate | mitochondria | - | - | 16573641, 18348873, 16111821, 15922108
HMR_4288 | AKG + H+ + lysine + NADPH → H2O + NADP+ + saccharopine | mitochondria | 1.5.1.8 | AASS | -
HMR_4667 | H2O + NAD+ + saccharopine → 2-aminoadipate 6-semialdehyde + glutamate + H+ + NADH | mitochondria | 1.5.1.9 | AASS or SCCPDH | 235294, 4774398
HMR_4739 | 2-aminoadipate 6-semialdehyde + H2O + NAD+ → 2 H+ + L-2-aminoadipate + NADH | mitochondria | 1.2.1.31 | ALDH7A1 | -
HMR_4668 | H2O + NADP+ + saccharopine → 2-aminoadipate 6-semialdehyde + glutamate + H+ + NADPH | mitochondria | 1.5.1.10 | AASS | 2117549
HMR_4596 | 2-oxoadipate + glutamate ⇌ AKG + L-2-aminoadipate | cytosol | 2.6.1.39 | AADAT | 8087205
HMR_6979 | AKG + N6,N6,N6-trimethyl-L-lysine + O2 → 3-hydroxy-N6,N6,N6-trimethyl-L-lysine + CO2 + succinate | cytosol | 1.14.11.8 | TMLHE | -
HMR_6980 | 3-hydroxy-N6,N6,N6-trimethyl-L-lysine + H+ → 4-trimethylammoniobutanal + glycine | cytosol | 2.1.2.1 | SHMT2 | -
HMR_6981 | 4-trimethylammoniobutanal + H2O + NAD+ → gamma-butyrobetaine + 2 H+ + NADH | cytosol | 1.2.1.47 | ALDH9A1 | -
HMR_6982 | AKG + gamma-butyrobetaine + O2 → CO2 + L-carnitine + succinate | cytosol | 1.4.11.1 | BBOX1 | -
HMR_4599 | 2-oxoadipate + H+ + lipoamide → CO2 + S-glutaryldihydrolipoamide | mitochondria | 1.2.4.2 | OGDH or DHTKD1 or OGDHL | 10676873
HMR_6415 | CoA + S-glutaryldihydrolipoamide → dihydrolipoamide + glutaryl-CoA | mitochondria | 2.3.1.61 | DLST | 9620315
HMR_8017 | H2O + lysine + O2 → 6-amino-2-oxohexanoate + H+ + H2O2 + NH3 | peroxisome | - | - | -
HMR_8018 | 6-amino-2-oxohexanoate → delta1-piperideine-2-carboxylate + H2O | peroxisome | - | - | -
HMR_8019 | delta1-piperideine-2-carboxylate + H+ + NADH → L-pipecolate + NAD+ | peroxisome | - | - | -
HMR_8025 | [protein]-L-lysine + SAM → H+ + histone-N6-methyl-L-lysine + SAH | nucleus | 2.1.1.43 | (KMT2C and KMT2B) or (KMT2C and KMT2D) or KMT2E or SETD1A or SUV39H1 or DOT1L or EZH2 or EZH1 or NSD2 or KMT5B or ASH1L or KMT2A or KMT5C or SETDB2 or SETD1B or SETDB1 or SETD7 or NSD3 or SUV39H2 or NSD1 or SETMAR or EHMT1 or SETD2 or KMT5A or EHMT2 | -
HMR_8026 | histone-N6-methyl-L-lysine + SAM → [protein]-N6,N6-dimethyl-L-lysine + H+ + SAH | nucleus | 2.1.1.43 | (KMT2C and KMT2B) or (KMT2C and KMT2D) or KMT2E or SETD1A or SUV39H1 or DOT1L or EZH2 or EZH1 or NSD2 or KMT5B or ASH1L or KMT2A or KMT5C or SETDB2 or SETD1B or SETDB1 or SETD7 or NSD3 or SUV39H2 or NSD1 or SETMAR or EHMT1 or SETD2 or KMT5A or EHMT2 | -
HMR_8027 | [protein]-N6,N6-dimethyl-L-lysine + SAM → [protein]-N6,N6,N6-trimethyl-L-lysine + H+ + SAH | nucleus | 2.1.1.43 | (KMT2C and KMT2B) or (KMT2C and KMT2D) or KMT2E or SETD1A or SUV39H1 or DOT1L or EZH2 or EZH1 or NSD2 or KMT5B or ASH1L or KMT2A or KMT5C or SETDB2 or SETD1B or SETDB1 or SETD7 or NSD3 or SUV39H2 or NSD1 or SETMAR or EHMT1 or SETD2 or KMT5A or EHMT2 | -
HMR_8029 | [protein]-N6,N6,N6-trimethyl-L-lysine + H2O → H+ + N6,N6,N6-trimethyl-L-lysine + [protein] | endoplasmic reticulum | 3.4.21.89, 3.4.-.- | SPCS1 and SPCS2 and SPCS3 and SEC11A and SEC11C | -
Hydroxylation of 2-Oxoadipate | 2-oxoadipate + H+ + NADH ⇌ NAD+ + 2-Hydroxyadipic Acid | cytosol | 1.1.1.172 | - | 21962087
Hydrolysis of Acetyl-Lysine | H2O + Acetyl-L-Lysine ⇌ acetate + lysine | cytosol | 3.5.1.17 | - | 21962087
HMR_6974 | [protein] + lysine → [protein]-L-lysine + H2O | cytosol | - | - | -
HMR 6975 | [protein]-L-lysine + SAM → [protein]-N6-methyl-L-lysine + H+ + SAH | cytosol | 2.1.1.43 | (KMT2C and KMT2B) or (KMT2C and KMT2D) or KMT2E or SETD1A or SUV39H1 or DOT1L or NSD2 or KMT5B or ASH1L or KMT2A or KMT5C or SETDB2 or SETD1B or SETDB1 or SETD7 or NSD3 or SUV39H2 or NSD1 or SETMAR or EHMT1 or SETD2 or KMT5A or SMYD3 or EHMT2 | -
S-Adenosyl-L-Methionine:Cytochrome-C-L-Lysine N6-Methyltransferase | [protein]-N6-methyl-L-lysine + SAM → [protein]-N6,N6-dimethyl-L-lysine + H+ + SAH | cytosol | 2.1.1.43 | (KMT2C and KMT2B) or (KMT2C and KMT2D) or KMT2E or SETD1A or SUV39H1 or DOT1L or NSD2 or KMT5B or ASH1L or KMT2A or KMT5C or SETDB2 or SETD1B or SETDB1 or SETD7 or NSD3 or SUV39H2 or NSD1 or SETMAR or EHMT1 or SETD2 or KMT5A or SMYD3 or EHMT2 | -
S-Adenosyl-L-Methionine:Cytochrome-C-L-Lysine N6-Methyltransferase | [protein]-N6,N6-dimethyl-L-lysine + SAM → [protein]-N6,N6,N6-trimethyl-L-lysine + H+ + SAH | cytosol | 2.1.1.43 | (KMT2C and KMT2B) or (KMT2C and KMT2D) or KMT2E or SETD1A or SUV39H1 or DOT1L or NSD2 or KMT5B or ASH1L or KMT2A or KMT5C or SETDB2 or SETD1B or SETDB1 or SETD7 or NSD3 or SUV39H2 or NSD1 or SETMAR or EHMT1 or SETD2 or KMT5A or SMYD3 or EHMT2 | -
Formation of Homocitrulline | carbamoyl-phosphate + lysine ⇌ H+ + Pi + Homocitrulline | cytosol | 2.1.3.8 | - | 21962087

Subsystem: Lysine metabolism